One subsystem of Escherichia_31 (cgj-tang/MAMBO_MCMC_run), a genome-scale metabolic model of Escherichia coli 042: 3 reactions and 7 genes.
The model file names no subsystems; reactions are grouped by the subsystem or pathway that their identifiers have in BiGG, VMH, KEGG or MetaCyc, so a group may be only a fragment of its pathway.

1. trans-3-Chloro-2-propene-1-ol:NAD+ oxidoreductase, EC 1.1.1.1
   NAD + trans-3-Chloro-2-propene-1-ol <-> NADH + H+ + 3-Chloroallyl aldehyde  (cytosol_0)
   Genes: (fig|216592.3.peg.382) or (fig|216592.3.peg.4928) or (fig|216592.3.peg.1344) or (fig|216592.3.peg.4051) or (fig|216592.3.peg.1667)

2. cis-3-Chloro-2-propene-1-ol:NAD+ oxidoreductase, EC 1.1.1.1
   NAD + cis-3-Chloro-2-propene-1-ol <-> NADH + H+ + cis-3-Chloroallyl aldehyde  (cytosol_0)
   Genes: (fig|216592.3.peg.1667) or (fig|216592.3.peg.4051) or (fig|216592.3.peg.1344) or (fig|216592.3.peg.382) or (fig|216592.3.peg.4928)

3. dichloromethane chloride lyase adding H2O chloride hydrolysing formaldehyde forming, EC 4.5.1.3
   H2O + Dichloromethane <-> Formaldehyde + 2 H+ + 2 Cl-  (cytosol_0)
   Genes: (fig|216592.3.peg.4332) or (fig|216592.3.peg.3478)

Genes: fig|216592.3.peg.382, fig|216592.3.peg.4928, fig|216592.3.peg.1344, fig|216592.3.peg.4051, fig|216592.3.peg.1667, fig|216592.3.peg.4332, fig|216592.3.peg.3478

Subsystem: Chloroalkane and chloroalkene degradation